Path2Models BMID000000142474: Pantothenate and CoA biosynthesis
Organism: Helicobacter pylori (strain Sat464)
16 reactions and 10 genes.
The model assigns no subsystems; reactions are grouped by the KEGG pathway of their KEGG reaction, so a group may be only a fragment of its pathway. Arrows are two-way because the pipeline did not curate directions.

reaction | equation | compartment | EC | gene rule | PMID
MNXR32586_i: L-Valine:2-oxoglutarate aminotransferase | 3-methyl-2-oxobutanoate + L-glutamate <=> L-valine zwitterion + 2-oxoglutarate | intracellular | 2.6.1.42, 2.6.1.6 | HPSAT_07060 | -
MNXR855_i: L-aspartate 1-carboxy-lyase (beta-alanine-forming) | H(+) + L-aspartate(1-) <=> CO(2) + beta-alanine zwitterion | intracellular | 4.1.1.11, 4.1.1.15 | HPSAT_00170 | -
MNXR4088_i: (R)-Pantoate:beta-alanine ligase (AMP-forming) | H(+) + diphosphate(3-) + AMP + (R)-pantothenate <=> beta-alanine zwitterion + ATP + (R)-pantoate | intracellular | 6.3.2.1 | HPSAT_00030 | -
MNXR6078_i: Pantothenate amidohydrolase | H2O + (R)-pantothenate <=> beta-alanine zwitterion + (R)-pantoate | intracellular | 3.5.1.22 | HPSAT_00030 | -
MNXR4382_i: N-[(R)-4'-Phosphopantothenoyl]-L-cysteine carboxy-lyase | H(+) + N-[(R)-4-phosphonatopantothenoyl]-L-cysteinate <=> CO(2) + D-pantetheine 4'-phosphate | intracellular | 4.1.1.36 | HPSAT_02555 | -
MNXR5843_i: ATP:pantothenate 4'-phosphotransferase | H(+) + D-pantetheine 4'-phosphate + ADP <=> pantetheine + ATP | intracellular | 2.7.1.33, 2.7.1.34 | HPSAT_02420 | -
MNXR4514_i: ATP:pantetheine-4'-phosphate adenylyltransferase | H(+) + ATP + D-pantetheine 4'-phosphate <=> diphosphate(3-) + 3'-dephospho-CoA(2-) | intracellular | 2.7.7.3 | HPSAT_07095 | -
MNXR1772_i: ATP:dephospho-CoA 3'-phosphotransferase | H(+) + CoA + ADP <=> ATP + 3'-dephospho-CoA(2-) | intracellular | 2.7.1.24 | HPSAT_02605 | -
MNXR1773_i: Dephospho-CoA nucleotidohydrolase | H2O + 3'-dephospho-CoA(2-) <=> 2 H(+) + AMP + D-pantetheine 4'-phosphate | intracellular | 3.6.1.9 | HPSAT_07095 | -
MNXR4401_i: (R)-4'-Phosphopantothenate:L-cysteine ligase | H(+) + diphosphate(3-) + AMP + N-[(R)-4-phosphonatopantothenoyl]-L-cysteinate <=> ATP + (R)-4'-phosphopantothenate + L-cysteine zwitterion | intracellular | 6.3.2.5 | HPSAT_02555 | -
MNXR4400_i: (R)-4'-Phosphopantothenate:L-cysteine ligase | (R)-4'-phosphopantothenate + L-cysteine zwitterion + CTP(3-) <=> H(+) + diphosphate(3-) + CMP + N-[(R)-4-phosphonatopantothenoyl]-L-cysteinate | intracellular | 6.3.2.5 | HPSAT_02555 | -
MNXR15661_i: ATP:pantothenate 4'-phosphotransferase | H(+) + N-[(R)-4-phosphonatopantothenoyl]-L-cysteinate + ADP <=> ATP + N-[(R)-pantothenoyl]-L-cysteinate | intracellular | 2.7.1.33 | HPSAT_02420 | -
MNXR4362_i: ATP:pantothenate 4'-phosphotransferase | H(+) + (R)-4'-phosphopantothenate + ADP <=> ATP + (R)-pantothenate | intracellular | 2.7.1.33 | HPSAT_02420 | -
MNXR35618_i: CoA:apo-[acyl-carrier-protein] pantetheinephosphotransferase | CoA + apo-[acyl-carrier protein] <=> adenosine 3',5'-bisphosphate + holo-[acyl-carrier protein] | intracellular | 2.7.8.-, 2.7.8.7 | HPSAT_02735 | -
MNXR3626_i: 5,10-Methylenetetrahydrofolate:3-methyl-2-oxobutanoate hydroxymethyltransferase | (6R)-5,10-methylenetetrahydrofolate + H2O + 3-methyl-2-oxobutanoate <=> (6S)-5,6,7,8-tetrahydrofolate + 2-dehydropantoate | intracellular | 2.1.2.11 | HPSAT_01955 | -
MNXR3145_i: 2,3-Dihydroxy-3-methylbutanoate:NADP+ oxidoreductase (isomerizing) | H(+) + 2-acetyllactate + NADPH <=> NADP(+) + 2,3-dihydroxy-3-methylbutanoate | intracellular | 1.1.1.86 | HPSAT_01650 | -

Genes: HPSAT_07060, HPSAT_00030, HPSAT_00170, HPSAT_02605, HPSAT_02735, HPSAT_02420, HPSAT_02555, HPSAT_01955, HPSAT_01650, HPSAT_07095